EMBL GEMs Methylotenera versatilis 79: Transport, Outer Membrane
Organism: Methylotenera versatilis 79
20 reactions and 11 genes.
The model file names no subsystems; reactions are grouped by the subsystem or pathway that their identifiers have in BiGG, VMH, KEGG or MetaCyc, so a group may be only a fragment of its pathway.

- Arsenate [extracellular space] <-> Arsenate [periplasm]. Arsenate transporter (extracellular to periplasm), encoded by WP_020166529.1.
- Butanol [extracellular space] <-> Butanol [periplasm]. Butanol transport via diffusion (extracellular to periplasm), encoded by WP_020166529.1.
- Chromate [extracellular space] <-> Chromate [periplasm]. Cromate transport via diffusion (extracellular to periplasm), encoded by WP_020166529.1.
- Dodecanoate (n-C12:0) [extracellular space] -> Dodecanoate (n-C12:0) [periplasm]. Fatty acid (dodecanoate) transport via facilitated irreversible diffusion (extracellular to periplasm), encoded by WP_020167627.1.
- Fe-enterobactin [extracellular space] + H+ [periplasm] -> H+ [cytosol] + Fe-enterobactin [periplasm]. Fe-enterobactin transport via ton system (extracellular), no gene assigned.
- Guanine [extracellular space] <-> Guanine [periplasm]. Guanine transport via diffusion (extracellular to periplasm), encoded by WP_020166529.1.
- Hexadecanoate (n-C16:0) [extracellular space] -> Hexadecanoate (n-C16:0) [periplasm]. Hexadecanoate transport via facilitated irreversible diffusion (extracellular to periplasm), encoded by WP_020167627.1.
- Hexadecenoate (n-C16:1) [extracellular space] -> Hexadecenoate (n-C16:1) [periplasm]. Hexadecenoate transport via facilitated irreversible diffusion (extracellular to periplasm), encoded by WP_020167627.1.
- KDO(2)-lipid IV(A) [periplasm] -> KDO(2)-lipid IV(A) [extracellular space]. KDO(2)-lipid IV A transport via vector (periplasm to extracellular), no gene assigned.
- Octadecanoate (n-C18:0) [extracellular space] -> Octadecanoate (n-C18:0) [periplasm]. Octadecanoate transport via facilitated irreversible diffusion (extracellular to periplasm), encoded by WP_020167627.1.
- Octadecenoate (n-C18:1) [extracellular space] -> Octadecenoate (n-C18:1) [periplasm]. Octadecenoate (n-C18:1) transport via facilitated irreversible diffusion (extracellular to periplasm), encoded by WP_020167627.1.
- Oxalate [extracellular space] <-> Oxalate [periplasm]. Oxalate:Formate antiporter (extracellular to periplasm), encoded by WP_020166529.1.
- H+ [periplasm] + Salmochelin-S4-Fe-III [extracellular space] -> H+ [cytosol] + Salmochelin-S4-Fe-III [periplasm]. Salmochelin S4 Fe III transport via ton system extracellular, encoded by (WP_020167010.1 and WP_020168320.1 and WP_020168322.1 and WP_020168523.1) or (WP_020167518.1 and WP_020168320.1 and WP_020168322.1 and WP_020168523.1).
- Toluene [extracellular space] <-> Toluene [periplasm]. Toluene  outer membrane porin transport, encoded by WP_020166529.1 or WP_020166575.1.
- Tetradecanoate (n-C14:0) [extracellular space] -> Tetradecanoate (n-C14:0) [periplasm]. Tetradecanoate transport via facilitated irreversible diffusion (extracellular to periplasm), encoded by WP_020167627.1.
- Tetradecenoate (n-C14:1) [extracellular space] -> Tetradecenoate (n-C14:1) [periplasm]. Tetradecenoate transport via facilitated irreversible diffusion (extracellular to periplasm), encoded by WP_020167627.1.
- Novobiocin [extracellular space] <-> Novobiocin [periplasm]. Novobiocin transport via diffusion (extracellular to periplasm), spontaneous (no gene).
- H+ [periplasm] + Novobiocin [periplasm] -> H+ [cytosol] + Novobiocin [extracellular space]. Novobiocin transport via TolC system, encoded by WP_020167293.1 and WP_020168477.1 and WP_020168478.1.
- Rifampin [extracellular space] <-> Rifampin [periplasm]. Rifampin transport via diffusion (extracellular to periplasm), spontaneous (no gene).
- H+ [periplasm] + Rifampin [periplasm] -> H+ [cytosol] + Rifampin [extracellular space]. Rifampin transport via TolC system, encoded by WP_020167293.1 and WP_020168477.1 and WP_020168478.1.